Pathway: Sulfur relay system - Streptococcus suis 05ZYH33 (serotype 2)
KEGG pathway ssu04122
Organism: Streptococcus suis 05ZYH33 (serotype 2) (Prokaryotes > Bacteria > Bacilli > Streptococcus)
The steps and any description are KEGG's general ones. This genome's genes are matched to them by orthology.
Class: Genetic Information Processing > Folding, sorting and degradation

[Interactions and regulation (reference wiring, genes placed by orthology)]
* SSU05_0776 [iscS]/SSU05_1066 [iscS] activates SSU05_0777 [thiI].

[Genes]
* SSU05_0776: Cysteine sulfinate desulfinase/cysteine desulfurase and related enzymes [K04487; EC 2.8.1.7]
* SSU05_1066: Cysteine sulfinate desulfinase/cysteine desulfurase and related enzymes [K04487; EC 2.8.1.7]
* SSU05_2170: Predicted tRNA(5-methylaminomethyl-2-thiouridylate) methyltransferase, contains the PP-loop ATPase domain [K00566; EC 2.8.1.13]
* SSU05_0777: Thiamine biosynthesis ATP pyrophosphatase [K03151; EC 2.8.1.4]
